Glycine and Serine Metabolism in Pseudomonas putida KT2440
Subsystem of MD2 (SystemsBioinformatics/pub-data), a genome-scale metabolic model of Pseudomonas putida KT2440. It holds 5 reactions and 4 genes.

reaction | equation | compartment | EC | gene rule | PMID
D-serine dehydrogenase | NADP+ + D-Serine ⇌ 2-Aminomalonate semialdehyde + H+ + NADPH | cytosol | - | PP_4862 | -
L-serine dehydrogenase | NADP+ + L-Serine ⇌ 2-Aminomalonate semialdehyde + H+ + NADPH | cytosol | 1.1.1.276 | PP_4862 | -
N-methyltryptophan oxidase | N-Methyltryptophan + H2O + O2 → Formaldehyde + Hydrogen peroxide + L-Tryptophan | cytosol | 1.5.3.2 | PP_3775 | -
S-2-hydroxyglutarate oxidase | (S)-2-Hydroxyglutarate + O2 → 2-Oxoglutarate + Hydrogen peroxide | cytosol | - | PP_2910 | -
L-allo-Threonine Aldolase | L-Allo-threonine ⇌ Acetaldehyde + Glycine | cytosol | - | PP_0321 | -

Genes: PP_4862, PP_3775, PP_2910, PP_0321